One subsystem of NT5038 (franciscozorrilla/melanie_screen_GEMs), a genome-scale metabolic model of an organism or community that the file does not name: 13 reactions and 6 genes.
The model file names no subsystems; reactions are grouped by the subsystem or pathway that their identifiers have in BiGG, VMH, KEGG or MetaCyc, so a group may be only a fragment of its pathway.

- Acetoacetyl-ACP + 11 H+ + 3 Malonyl-[acyl-carrier protein] + 8 NADPH => 3 Acyl carrier protein + 3 CO2 + Decanoyl-ACP (n-C10:0ACP) + 4 H2O + 8 NADP+ in the cytosol. Fatty acid biosynthesis (n-C10:0), encoded by NZ_LR793266_1_307.
- Decanoyl-ACP (n-C10:0ACP) + 3 H+ + Malonyl-[acyl-carrier protein] + 2 NADPH => Acyl carrier protein + CO2 + Dodecanoyl-ACP (n-C12:0ACP) + H2O + 2 NADP+ in the cytosol. Fatty acid biosynthesis (n-C12:0), encoded by NZ_LR793266_1_307.
- Dodecanoyl-ACP (n-C12:0ACP) + 3 H+ + Malonyl-[acyl-carrier protein] + 2 NADPH => Acyl carrier protein + CO2 + H2O + Myristoyl-ACP (n-C14:0ACP) + 2 NADP+ in the cytosol. Fatty acid biosynthesis (n-C14:0), encoded by NZ_LR793266_1_307.
- 3 H+ + Malonyl-[acyl-carrier protein] + Myristoyl-ACP (n-C14:0ACP) + 2 NADPH => Acyl carrier protein + CO2 + H2O + 2 NADP+ + Palmitoyl-ACP (n-C16:0ACP) in the cytosol. Fatty acid biosynthesis (n-C16:0), encoded by NZ_LR793266_1_307.
- 3 H+ + Malonyl-[acyl-carrier protein] + 2 NADPH + Palmitoyl-ACP (n-C16:0ACP) => Acyl carrier protein + CO2 + H2O + 2 NADP+ + Octadecanoyl-ACP (n-C18:0ACP) in the cytosol. Fatty acid biosynthesis (n-C18:0), encoded by NZ_LR793266_1_307.
- 2 H+ + Malonyl-[acyl-carrier protein] + NADPH + Palmitoyl-ACP (n-C16:0ACP) => Acyl carrier protein + CO2 + H2O + NADP+ + Cis-octadec-11-enoyl-[acyl-carrier protein] (n-C18:1) in the cytosol. Fatty acid biosynthesis (n-C18:1), encoded by NZ_LR793266_1_307.
- 2 H+ + Malonyl-[acyl-carrier protein] + NADPH + Palmitoyl-ACP (n-C16:0ACP) => (R)-3-Hydroxyoctadecanoyl-[acyl-carrier protein] + Acyl carrier protein + CO2 + NADP+ in the cytosol. KAS HP2, encoded by NZ_LR793266_1_307.
- 2 H+ + Malonyl-[acyl-carrier protein] + Myristoyl-ACP (n-C14:0ACP) + NADPH => Acyl carrier protein + CO2 + H2O + Cis-hexadec-9-enoyl-[acyl-carrier protein] (n-C16:1) + NADP+ in the cytosol. Fatty acid biosynthesis (n-C16:1), encoded by NZ_LR793266_1_307.
- 2 H+ + Malonyl-[acyl-carrier protein] + Myristoyl-ACP (n-C14:0ACP) + NADPH => R-3-hydroxypalmitoyl-[acyl-carrier protein] + Acyl carrier protein + CO2 + NADP+ in the cytosol. KAS HP, encoded by NZ_LR793266_1_307.
- Dodecanoyl-ACP (n-C12:0ACP) + 2 H+ + Malonyl-[acyl-carrier protein] + NADPH => Acyl carrier protein + CO2 + H2O + NADP+ + Cis-tetradec-7-enoyl-[acyl-carrier protein] (n-C14:1) in the cytosol. Fatty acid biosynthesis (n-C14:1), encoded by NZ_LR793266_1_307.
- Acetyl-CoA + 23 H+ + 8 Malonyl-CoA + 16 NADPH => 8 CO2 + 9 CoA + 7 H2O + 16 NADP+ + Octadecanoate (n-C18:0) in the cytosol. B-ketoacyl synthetase (octadecanoate) (EC 2.3.1.41), encoded by (NZ_LR793266_1_1145 and NZ_LR793266_1_1786) or (NZ_LR793266_1_1145 and NZ_LR793266_1_306 and NZ_LR793266_1_307 and NZ_LR793266_1_308) or (NZ_LR793266_1_306 and NZ_LR793266_1_307 and NZ_LR793266_1_308 and NZ_LR793266_1_310).
- Acetyl-CoA + 22 H+ + 8 Malonyl-CoA + 15 NADPH => 8 CO2 + 9 CoA + 7 H2O + 15 NADP+ + Octadecenoate (n-C18:1) in the cytosol. B-ketoacyl synthetase (n-C18:1), encoded by (NZ_LR793266_1_1145 and NZ_LR793266_1_1786) or (NZ_LR793266_1_1145 and NZ_LR793266_1_306 and NZ_LR793266_1_307 and NZ_LR793266_1_308) or (NZ_LR793266_1_306 and NZ_LR793266_1_307 and NZ_LR793266_1_308 and NZ_LR793266_1_310).
- Acetyl-CoA + 19 H+ + 7 Malonyl-CoA + 13 NADPH => 7 CO2 + 8 CoA + 6 H2O + Hexadecenoate (n-C16:1) + 13 NADP+ in the cytosol. B-ketoacyl synthetase (n-C16:1), encoded by (NZ_LR793266_1_1145 and NZ_LR793266_1_1786) or (NZ_LR793266_1_1145 and NZ_LR793266_1_306 and NZ_LR793266_1_307 and NZ_LR793266_1_308) or (NZ_LR793266_1_306 and NZ_LR793266_1_307 and NZ_LR793266_1_308 and NZ_LR793266_1_310).

Subsystem: Fatty acid synthesis